Limonene and pinene degradation in Listeria monocytogenes serotype 4b str. 81-0558
Subsystem of 1196159.3 (emmamglass/PATHGENN), a genome-scale metabolic model of Listeria monocytogenes serotype 4b str. 81-0558. It holds 6 reactions and 5 genes.
The model file names no subsystems; reactions are grouped by the subsystem or pathway that their identifiers have in BiGG, VMH, KEGG or MetaCyc, so a group may be only a fragment of its pathway.
Gene identifiers with a prefix, such as dsu:Dsui_1821, appear to be sequence matches in KEGG and can belong to other species.

1. 4-isopropenyl-7-methyloxepan-2-one lactonohydrolase (rxn14136_c), EC 3.1.1.83
   (4S,7R)-4-Isopropenyl-7-methyl-2-oxo-oxepanone + H2O -> (3S)-6-Hydroxy-3-isopropenyl-heptanoate + H+  (cytosol)
   Genes: dsu:Dsui_1821 or brc:BCCGELA001_30945 or lmoi:VV02_16325

2. limonene,NADPH:oxygen oxidoreductase (rxn16230_c), EC 1.14.13.107
   (+)-Limonene + NADPH + O2 + H+ -> Limonene oxide + H2O + NADP  (cytosol)
   Genes: mthn:4412656_02907

3. (S)-limonene,NADH:oxygen oxidoreductase (rxn16222_c), EC 1.14.13.107
   Limonene + NADH + O2 + H+ -> (4S)-Limonene-1,2-epoxide + H2O + NAD  (cytosol)
   Genes: mthn:4412656_02907

4. Limonene 1,2-Monooxygenase (rxn04264_c), EC 1.14.13.107
   NADH + O2 + H+ + (+)-Limonene -> H2O + NAD + Limonene oxide  (cytosol)
   Genes: mthn:4412656_02907

5. (S)-limonene,NADPH:oxygen oxidoreductase (rxn16226_c), EC 1.14.13.107
   NADPH + O2 + H+ + Limonene -> H2O + NADP + (4S)-Limonene-1,2-epoxide  (cytosol)
   Genes: mthn:4412656_02907

6. Perillyl-alcohol:NAD+ oxidoreductase (rxn02772_c), EC 1.1.1.144
   Perillyl alcohol + NAD <-> Perillaldehyde + NADH + H+  (cytosol)
   Genes: ag:AAC25032